One subsystem of Lactobacillus fermentum strain S6 (Tjmoutinho/Lactobacillus), a genome-scale metabolic model of Limosilactobacillus fermentum: 42 reactions and 41 genes.
The model file names no subsystems; reactions are grouped by the subsystem or pathway that their identifiers have in BiGG, VMH, KEGG or MetaCyc, so a group may be only a fragment of its pathway.

reaction | equation | compartment | EC | gene rule | PMID
ATP:CMP phosphotransferase | ATP + CMP + H+ <=> ADP + CDP | cytosol | 2.7.4.14, 2.7.4.25 | 1613_._134_._peg_._535 | -
2'-Deoxycytidine diphosphate:oxidized-thioredoxin 2'-oxidoreductase | CDP + trdrd => H2O + dCDP + trdox | cytosol | 1.17.4.1 | (1613_._134_._peg_._1275 or 1613_._134_._peg_._1510) and (1613_._134_._peg_._1511 or 1613_._134_._peg_._1705) and (1613_._134_._peg_._1512 or 1613_._134_._peg_._1513 or 1613_._134_._peg_._1704) | -
ATP:dCDP phosphotransferase | ATP + dCDP <=> ADP + dCTP | cytosol | 2.7.4.6 | 1613_._134_._peg_._846 | -
ATP:dCMP phosphotransferase | ATP + H+ + dCMP <=> ADP + dCDP | cytosol | 2.7.4.14, 2.7.4.25 | 1613_._134_._peg_._535 | -
NADPH:oxidized-thioredoxin oxidoreductase | NADPH + H+ + trdox <=> NADP + trdrd | cytosol | 1.6.4.5, 1.8.1.9 | 1613_._134_._peg_._161 or 1613_._134_._peg_._1773 | -
2'-Deoxyuridine 5'-triphosphate:oxydized-thioredoxin 2'-oxidoreductase | CTP + trdrd => H2O + dCTP + trdox | cytosol | 1.17.4.2 | 1613_._134_._peg_._1293 | -
2'-Deoxyuridine 5'-triphosphate:oxydized-thioredoxin 2'-oxidoreductase | UTP + trdrd => H2O + dUTP + trdox | cytosol | 1.17.4.2 | 1613_._134_._peg_._1293 | -
ATP:dUDP phosphotransferase | ATP + dUDP <=> ADP + dUTP | cytosol | 2.7.4.6 | 1613_._134_._peg_._846 | -
dUTP nucleotidohydrolase | H2O + dUTP => PPi + 2 H+ + dUMP | cytosol | 3.6.1.19, 3.6.1.23 | 1613_._134_._peg_._1681 or 1613_._134_._peg_._1412 | -
ATP:deoxyuridine 5'-phosphotransferase | ATP + Deoxyuridine <=> ADP + H+ + dUMP | cytosol | 2.7.1.21 | 1613_._134_._peg_._1567 | -
ATP:dUMP phosphotransferase | ATP + H+ + dUMP <=> ADP + dUDP | cytosol | 2.7.4.4, 2.7.4.9 | 1613_._134_._peg_._410 | -
5,10-Methylenetetrahydrofolate:dUMP C-methyltransferase | 5-10-Methylenetetrahydrofolate + dUMP => dTMP + Dihydrofolate | cytosol | 2.1.1.45 | 1613_._134_._peg_._543 | -
ATP:thymidine 5'-phosphotransferase | ATP + Thymidine <=> ADP + H+ + dTMP | cytosol | 2.7.1.21 | 1613_._134_._peg_._1567 | -
ATP:dTMP phosphotransferase | ATP + H+ + dTMP <=> ADP + dTDP | cytosol | 2.7.4.12, 2.7.4.13, 2.7.4.9 | 1613_._134_._peg_._1712 | -
ATP:dTDP phosphotransferase | ATP + dTDP <=> ADP + TTP | cytosol | 2.7.4.6 | 1613_._134_._peg_._846 | -
2'-Deoxyuridine 5'-diphosphate:oxidized-thioredoxin 2'-oxidoreductase | UDP + trdrd => H2O + dUDP + trdox | cytosol | 1.17.4.1 | (1613_._134_._peg_._1275 or 1613_._134_._peg_._1510) and (1613_._134_._peg_._1511 or 1613_._134_._peg_._1705) and (1613_._134_._peg_._1512 or 1613_._134_._peg_._1513 or 1613_._134_._peg_._1704) | -
ATP:CDP phosphotransferase | ATP + CDP <=> ADP + CTP | cytosol | 2.7.4.6 | 1613_._134_._peg_._846 | -
UTP:ammonia ligase(ADP-forming) | ATP + NH3 + UTP <=> ADP + Phosphate + CTP + 2 H+ | cytosol | 6.3.4.2 | 1613_._134_._peg_._1784 or 1613_._134_._peg_._651 | -
Cytosine aminohydrolase | H2O + H+ + Cytosine => NH3 + Uracil | cytosol | 3.5.4.1 | 1613_._134_._peg_._568 | -
5,6-Dihydrouracil:NAD+ oxidoreductase | NAD + Hydrouracil <=> NADH + H+ + Uracil | cytosol | 1.3.1.1 | 1613_._134_._peg_._764 | -
uracil hydro-lyase (adding D-ribose 5-phosphate;pseudouridine-5'-phosphate-forming) | Uracil + ribose-5-phosphate => H2O + Pseudouridine 5'-phosphate | cytosol | 3.2.-.-, 4.2.1.70 | 1613_._134_._peg_._1847 and 1613_._134_._peg_._530 | -
UMP:diphosphate phospho-alpha-D-ribosyltransferase | Uracil + PRPP => PPi + H+ + UMP | cytosol | 2.4.2.9 | 1613_._134_._peg_._1154 and 1613_._134_._peg_._1572 | -
GTP:uridine 5'-phosphotransferase | GTP + Uridine <=> GDP + H+ + UMP | cytosol | 2.7.1.48 | 1613_._134_._peg_._442 | -
ATP:UMP phosphotransferase | ATP + H+ + UMP <=> ADP + UDP | cytosol | 2.7.4.14, 2.7.4.22, 2.7.4.4 | 1613_._134_._peg_._1633 or 1613_._134_._peg_._410 | -
ATP:uridine 5'-phosphotransferase | ATP + Uridine <=> ADP + H+ + UMP | cytosol | 2.7.1.48 | 1613_._134_._peg_._442 | -
ITP:uridine 5'-phosphotransferase | ITP + Uridine <=> H+ + IDP + UMP | cytosol | 2.7.1.48 | 1613_._134_._peg_._442 | -
ITP:cytidine 5'-phosphotransferase | ITP + Cytidine <=> CMP + H+ + IDP | cytosol | 2.7.1.48 | 1613_._134_._peg_._535 | -
dCMP aminohydrolase | H2O + H+ + dCMP => NH3 + dUMP | cytosol | 3.5.4.12 | 1613_._134_._peg_._1054 | -
Orotidine-5'-phosphate:diphosphate phospho-alpha-D-ribosyl-transferase | PRPP + Orotate => PPi + H+ + Orotidylic acid | cytosol | 2.4.2.10 | 1613_._134_._peg_._1152 or 1613_._134_._peg_._271 | -
orotidine-5'-phosphate carboxy-lyase (UMP-forming) | H+ + Orotidylic acid => CO2 + UMP | cytosol | 4.1.1.23 | 1613_._134_._peg_._1153 | -
(S)-Dihydroorotate amidohydrolase | H2O + S-Dihydroorotate <=> H+ + N-Carbamoyl-L-aspartate | cytosol | 3.5.2.3 | 1613_._134_._peg_._922 | -
GTP:cytidine 5'-phosphotransferase | GTP + Cytidine <=> GDP + CMP + H+ | cytosol | 2.7.1.-, 2.7.1.48 | 1613_._134_._peg_._442 | -
5-Methylcytosine aminohydrolase | H2O + H+ + 5-Methylcytosine => NH3 + Thymine | cytosol | 3.5.4.1 | 1613_._134_._peg_._568 | -
5,6-Dihydrothymine:NAD+ oxidoreductase | NAD + Dihydrothymine <=> NADH + H+ + Thymine | cytosol | 1.3.1.1 | 1613_._134_._peg_._764 | -
hydrogen-carbonate:L-glutamine amido-ligase (ADP-forming, carbamate-phosphorylating) | H2O + 2 ATP + L-Glutamine + H2CO3 => 2 ADP + Phosphate + L-Glutamate + 2 H+ + Carbamoylphosphate | cytosol | 6.3.5.5 | (1613_._134_._peg_._116 or 1613_._134_._peg_._1849 or 1613_._134_._peg_._920) and (1613_._134_._peg_._117 or 1613_._134_._peg_._1848 or 1613_._134_._peg_._921) | -
Carbamoyl-phosphate:L-aspartate carbamoyltransferase | L-Aspartate + Carbamoylphosphate => Phosphate + H+ + N-Carbamoyl-L-aspartate | cytosol | 2.1.3.2 | 1613_._134_._peg_._923 | -
ATP:cytidine 5'-phosphotransferase | ATP + Cytidine <=> ADP + CMP + H+ | cytosol | 2.7.1.-, 2.7.1.213, 2.7.1.48 | 1613_._134_._peg_._442 | -
Deoxycytidine aminohydrolase | H2O + H+ + Deoxycytidine => NH3 + Deoxyuridine | cytosol | 3.5.4.14, 3.5.4.5 | 1613_._134_._peg_._418 | -
Cytidine aminohydrolase | H2O + H+ + Cytidine => NH3 + Uridine | cytosol | 3.5.4.5 | 1613_._134_._peg_._418 | -
ATP:UDP phosphotransferase | ATP + UDP <=> ADP + UTP | cytosol | 2.7.4.6 | 1613_._134_._peg_._846 | -
UTP:L-glutamine amido-ligase (ADP-forming) | H2O + ATP + L-Glutamine + UTP => ADP + Phosphate + L-Glutamate + CTP + 2 H+ | cytosol | 6.3.4.2 | 1613_._134_._peg_._1784 or 1613_._134_._peg_._651 | -
UTP:cytidine 5'-phosphotransferase | UTP + Cytidine <=> UDP + CMP + H+ | cytosol | 2.7.1.48 | 1613_._134_._peg_._442 | -

Genes: 1613_._134_._peg_._535, 1613_._134_._peg_._846, 1613_._134_._peg_._1293, 1613_._134_._peg_._1153, 1613_._134_._peg_._568, 1613_._134_._peg_._1054, 1613_._134_._peg_._1152, 1613_._134_._peg_._271, 1613_._134_._peg_._922, 1613_._134_._peg_._442, 1613_._134_._peg_._1567, 1613_._134_._peg_._764, 1613_._134_._peg_._1847, 1613_._134_._peg_._530, 1613_._134_._peg_._1154, 1613_._134_._peg_._1572, 1613_._134_._peg_._1784, 1613_._134_._peg_._651, 1613_._134_._peg_._923, 1613_._134_._peg_._116, 1613_._134_._peg_._1849, 1613_._134_._peg_._920, 1613_._134_._peg_._117, 1613_._134_._peg_._1848, 1613_._134_._peg_._921, 1613_._134_._peg_._410, 1613_._134_._peg_._418, 1613_._134_._peg_._1275, 1613_._134_._peg_._1510, 1613_._134_._peg_._1511, 1613_._134_._peg_._1705, 1613_._134_._peg_._1512, 1613_._134_._peg_._1513, 1613_._134_._peg_._1704, 1613_._134_._peg_._1633, 1613_._134_._peg_._1681, 1613_._134_._peg_._1412, 1613_._134_._peg_._1712, 1613_._134_._peg_._161, 1613_._134_._peg_._1773, 1613_._134_._peg_._543

Subsystem: Pyrimidine metabolism